Biosynthesis of secondary metabolites - Parazoarcus communis (part 1 of 3)
KEGG pathway acom01110
Organism: Parazoarcus communis (Prokaryotes > Bacteria > Betaproteobacteria > Parazoarcus)
Derived from the reference map by orthology, which does not show that the pathway is active here.
Class: Pathway map

## Valine/isoleucine biosynthesis, pyruvate => valine / 2-oxobutanoate => isoleucine (module M00019, complete in this genome)
1. Pyruvate <=> (S)-2-Acetolactate. (S)-2-Acetolactate + CO2 <=> 2 Pyruvate (R00226, EC 2.2.1.6). Catalysed by acetolactate synthase I/II/III large subunit: ilvB (CEW83_00375), ilvB (CEW83_08975); acetolactate synthase I/III small subunit: CEW83_00380, CEW83_08980.
2. (S)-2-Acetolactate <=> 3-Hydroxy-3-methyl-2-oxobutanoic acid (R05071, EC 1.1.1.86). Catalysed by ketol-acid reductoisomerase: CEW83_08985.
3. 3-Hydroxy-3-methyl-2-oxobutanoic acid <=> (R)-2,3-Dihydroxy-3-methylbutanoate. (R)-2,3-Dihydroxy-3-methylbutanoate + NADP+ <=> 3-Hydroxy-3-methyl-2-oxobutanoic acid + NADPH + H+ (R04440, EC 1.1.1.86). Catalysed by ketol-acid reductoisomerase: CEW83_08985.
- Alternative to steps 2-3: (S)-2-Acetolactate => (R)-2,3-Dihydroxy-3-methylbutanoate. (R)-2,3-Dihydroxy-3-methylbutanoate + NADP+ <=> (S)-2-Acetolactate + NADPH + H+ (R04439, EC 1.1.1.86). Catalysed by ketol-acid reductoisomerase: CEW83_08985.
4. (R)-2,3-Dihydroxy-3-methylbutanoate <=> 3-Methyl-2-oxobutanoic acid. (R)-2,3-Dihydroxy-3-methylbutanoate <=> 3-Methyl-2-oxobutanoic acid + H2O (R04441, EC 4.2.1.9). Catalysed by dihydroxy-acid dehydratase: CEW83_17635.
5. 3-Methyl-2-oxobutanoic acid <=> L-Valine. L-Valine + 2-Oxoglutarate <=> 3-Methyl-2-oxobutanoic acid + L-Glutamate (R01214, EC 2.6.1.42). Catalysed by branched-chain amino acid aminotransferase: CEW83_10075, CEW83_14675.
6. New starting compound: 2-Oxobutanoate <=> (S)-2-Aceto-2-hydroxybutanoate. Pyruvate + 2-Oxobutanoate <=> (S)-2-Aceto-2-hydroxybutanoate + CO2 (R08648, EC 2.2.1.6). Catalysed by acetolactate synthase I/II/III large subunit: ilvB; acetolactate synthase I/III small subunit: CEW83_00380, CEW83_08980.
7. (S)-2-Aceto-2-hydroxybutanoate <=> (R)-3-Hydroxy-3-methyl-2-oxopentanoate (R05069, EC 1.1.1.86). Catalysed by ketol-acid reductoisomerase: CEW83_08985.
8. (R)-3-Hydroxy-3-methyl-2-oxopentanoate <=> (R)-2,3-Dihydroxy-3-methylpentanoate. (R)-2,3-Dihydroxy-3-methylpentanoate + NADP+ <=> (R)-3-Hydroxy-3-methyl-2-oxopentanoate + NADPH + H+ (R05068, EC 1.1.1.86). Catalysed by ketol-acid reductoisomerase: CEW83_08985.
9. (R)-2,3-Dihydroxy-3-methylpentanoate <=> (S)-3-Methyl-2-oxopentanoic acid. (R)-2,3-Dihydroxy-3-methylpentanoate <=> (S)-3-Methyl-2-oxopentanoic acid + H2O (R05070, EC 4.2.1.9). Catalysed by dihydroxy-acid dehydratase: CEW83_17635.
10. (S)-3-Methyl-2-oxopentanoic acid <=> L-Isoleucine. L-Isoleucine + 2-Oxoglutarate <=> (S)-3-Methyl-2-oxopentanoic acid + L-Glutamate (R02199, EC 2.6.1.42). Catalysed by branched-chain amino acid aminotransferase: CEW83_10075, CEW83_14675.

## Histidine biosynthesis, PRPP => histidine (module M00026, complete in this genome)
1. 5-Phospho-alpha-D-ribose 1-diphosphate <=> 1-(5-Phospho-D-ribosyl)-ATP. 1-(5-Phospho-D-ribosyl)-ATP + Diphosphate <=> ATP + 5-Phospho-alpha-D-ribose 1-diphosphate (R01071, EC 2.4.2.17). Catalysed by ATP phosphoribosyltransferase: CEW83_10830; ATP phosphoribosyltransferase regulatory subunit: CEW83_19100.
2. 1-(5-Phospho-D-ribosyl)-ATP <=> Phosphoribosyl-AMP. 1-(5-Phospho-D-ribosyl)-ATP + H2O <=> Phosphoribosyl-AMP + Diphosphate (R04035, EC 3.6.1.31). Catalysed by phosphoribosyl-ATP pyrophosphohydrolase: CEW83_10790.
3. Phosphoribosyl-AMP <=> 5-(5-Phospho-D-ribosylaminoformimino)-1-(5-phosphoribosyl)-imidazole-4-carboxamide. Phosphoribosyl-AMP + H2O <=> 5-(5-Phospho-D-ribosylaminoformimino)-1-(5-phosphoribosyl)-imidazole-4-carboxamide (R04037, EC 3.5.4.19). Catalysed by phosphoribosyl-AMP cyclohydrolase: CEW83_10795.
4. 5-(5-Phospho-D-ribosylaminoformimino)-1-(5-phosphoribosyl)-imidazole-4-carboxamide <=> N-(5'-Phospho-D-1'-ribulosylformimino)-5-amino-1-(5''-phospho-D-ribosyl)-4-imidazolecarboxamide (R04640, EC 5.3.1.16). Catalysed by phosphoribosylformimino-5-aminoimidazole carboxamide ribotide isomerase: hisA (CEW83_10805).
5. N-(5'-Phospho-D-1'-ribulosylformimino)-5-amino-1-(5''-phospho-D-ribosyl)-4-imidazolecarboxamide <=> D-erythro-1-(Imidazol-4-yl)glycerol 3-phosphate. N-(5'-Phospho-D-1'-ribulosylformimino)-5-amino-1-(5''-phospho-D-ribosyl)-4-imidazolecarboxamide + L-Glutamine <=> D-erythro-1-(Imidazol-4-yl)glycerol 3-phosphate + 1-(5'-Phosphoribosyl)-5-amino-4-imidazolecarboxamide + L-Glutamate (R04558, EC 4.3.2.10). Catalysed by imidazole glycerol-phosphate synthase subunit HisF: CEW83_10800; imidazole glycerol-phosphate synthase subunit HisH: hisH (CEW83_10810).
6. D-erythro-1-(Imidazol-4-yl)glycerol 3-phosphate <=> 3-(Imidazol-4-yl)-2-oxopropyl phosphate. D-erythro-1-(Imidazol-4-yl)glycerol 3-phosphate <=> 3-(Imidazol-4-yl)-2-oxopropyl phosphate + H2O (R03457, EC 4.2.1.19). Catalysed by imidazoleglycerol-phosphate dehydratase: CEW83_10815.
7. 3-(Imidazol-4-yl)-2-oxopropyl phosphate <=> L-Histidinol phosphate. L-Histidinol phosphate + 2-Oxoglutarate <=> 3-(Imidazol-4-yl)-2-oxopropyl phosphate + L-Glutamate (R03243, EC 2.6.1.9). Catalysed by histidinol-phosphate aminotransferase: CEW83_00545, CEW83_10820.
8. L-Histidinol phosphate <=> L-Histidinol. L-Histidinol phosphate + H2O <=> L-Histidinol + Orthophosphate (R03013, EC 3.1.3.15). Catalysed by histidinol-phosphatase: CEW83_10230.
9. L-Histidinol <=> L-Histidinal. L-Histidinol + NAD+ <=> L-Histidinal + NADH + H+ (R03012, EC 1.1.1.23). Catalysed by histidinol dehydrogenase: hisD (CEW83_10825).
10. L-Histidinal <=> L-Histidine. L-Histidinal + H2O + NAD+ <=> L-Histidine + NADH + H+ (R01163, EC 1.1.1.23). Catalysed by histidinol dehydrogenase: hisD.

## Heme biosynthesis, plants and bacteria, glutamate => heme (module M00121, complete in this genome)
1. L-Glutamate <=> L-Glutamyl-tRNA(Glu). tRNA(Glu) + L-Glutamate + ATP <=> L-Glutamyl-tRNA(Glu) + Diphosphate + AMP (R05578, EC 6.1.1.17). Catalysed by glutamyl-tRNA synthetase: CEW83_05805.
2. L-Glutamyl-tRNA(Glu) <=> (S)-4-Amino-5-oxopentanoate. L-Glutamyl-tRNA(Glu) + NADPH + H+ <=> (S)-4-Amino-5-oxopentanoate + tRNA(Glu) + NADP+ (R04109, EC 1.2.1.70). Catalysed by glutamyl-tRNA reductase: CEW83_19335.
3. (S)-4-Amino-5-oxopentanoate <=> 5-Aminolevulinate. 5-Aminolevulinate <=> (S)-4-Amino-5-oxopentanoate (R02272, EC 5.4.3.8). Catalysed by glutamate-1-semialdehyde 2,1-aminomutase: hemL (CEW83_13260).
4. 5-Aminolevulinate <=> Porphobilinogen. 2 5-Aminolevulinate <=> Porphobilinogen + 2 H2O (R00036, EC 4.2.1.24). Catalysed by porphobilinogen synthase: CEW83_20690.
5. Porphobilinogen <=> Hydroxymethylbilane. 4 Porphobilinogen + H2O <=> Hydroxymethylbilane + 4 Ammonia (R00084, EC 2.5.1.61). Catalysed by hydroxymethylbilane synthase: CEW83_19435.
6. Hydroxymethylbilane <=> Uroporphyrinogen III. Hydroxymethylbilane <=> Uroporphyrinogen III + H2O (R03165, EC 4.2.1.75). Catalysed by uroporphyrinogen-III synthase: CEW83_19440.
7. Uroporphyrinogen III <=> Coproporphyrinogen III. Uroporphyrinogen III <=> Coproporphyrinogen III + 4 CO2 (R03197, EC 4.1.1.37). Catalysed by uroporphyrinogen decarboxylase: CEW83_14005.
8. Coproporphyrinogen III <=> Protoporphyrinogen IX. Coproporphyrinogen III + Oxygen <=> Protoporphyrinogen IX + 2 CO2 + 2 H2O (R03220, EC 1.3.3.3). Catalysed by coproporphyrinogen III oxidase: CEW83_20345. Alternatively: Coproporphyrinogen III + 2 S-Adenosyl-L-methionine <=> Protoporphyrinogen IX + 2 CO2 + 2 L-Methionine + 2 5'-Deoxyadenosine (R06895, EC 1.3.98.3). Catalysed by oxygen-independent coproporphyrinogen III oxidase: hemN (CEW83_02195).
9. Protoporphyrinogen IX => Protoporphyrin. Protoporphyrinogen IX + 3 Acceptor <=> Protoporphyrin + 3 Reduced acceptor (R12605, EC 1.3.99.-). Catalysed by protoporphyrinogen IX oxidase: CEW83_13450.
10. Protoporphyrin <=> Heme. Protoporphyrin + Fe2+ <=> Heme + 2 H+ (R00310, EC 4.98.1.1). Catalysed by protoporphyrin/coproporphyrin ferrochelatase: CEW83_20845.

## Ubiquinone biosynthesis, prokaryotes, chorismate (+ polyprenyl-PP) => ubiquinol (module M00117, complete in this genome)
1. Chorismate <=> 4-Hydroxybenzoate. 4-Hydroxybenzoate + Pyruvate <=> Chorismate (R01302, EC 4.1.3.40). Catalysed by chorismate lyase / 3-hydroxybenzoate synthase: CEW83_15875.
2. 4-Hydroxybenzoate + all-trans-Polyprenyl diphosphate <=> 4-Hydroxy-3-polyprenylbenzoate. all-trans-Polyprenyl diphosphate + 4-Hydroxybenzoate <=> 4-Hydroxy-3-polyprenylbenzoate + Diphosphate (R05000, EC 2.5.1.39). Catalysed by 4-hydroxybenzoate polyprenyltransferase: CEW83_12550.
3. 4-Hydroxy-3-polyprenylbenzoate <=> 2-Polyprenylphenol. 2-Polyprenylphenol + CO2 <=> 4-Hydroxy-3-polyprenylbenzoate (R04985, EC 4.1.1.98). Catalysed by 4-hydroxy-3-polyprenylbenzoate decarboxylase: CEW83_12540; flavin prenyltransferase: CEW83_17735.
4. 2-Polyprenylphenol <=> 2-Polyprenyl-6-hydroxyphenol. 2-Polyprenylphenol + NADPH + H+ + Oxygen <=> 2-Polyprenyl-6-hydroxyphenol + NADP+ + H2O (R08768, EC 1.14.13.240). Catalysed by 2-polyprenylphenol 6-hydroxylase: CEW83_13130.
5. 2-Polyprenyl-6-hydroxyphenol <=> 2-Polyprenyl-6-methoxyphenol. 2-Polyprenyl-6-hydroxyphenol + S-Adenosyl-L-methionine <=> 2-Polyprenyl-6-methoxyphenol + S-Adenosyl-L-homocysteine (R08769, EC 2.1.1.222). Catalysed by 2-polyprenyl-6-hydroxyphenyl methylase / 3-demethylubiquinone-9 3-methyltransferase: CEW83_20820.
6. 2-Polyprenyl-6-methoxyphenol <=> 2-Methoxy-6-all-trans-polyprenyl-1,4-benzoquinol. 2-Polyprenyl-6-methoxyphenol + Oxygen <=> 2-Methoxy-6-all-trans-polyprenyl-1,4-benzoquinol + H2O (R12658, EC 1.14.13.-). Catalysed by 2-octaprenyl-6-methoxyphenol hydroxylase: CEW83_20375.
7. 2-Methoxy-6-all-trans-polyprenyl-1,4-benzoquinol <=> 5-Methoxy-2-methyl-3-(all-trans-polyprenyl)benzene-1,4-diol. S-Adenosyl-L-methionine + 2-Methoxy-6-all-trans-polyprenyl-1,4-benzoquinol <=> S-Adenosyl-L-homocysteine + 5-Methoxy-2-methyl-3-(all-trans-polyprenyl)benzene-1,4-diol (R09737, EC 2.1.1.201). Catalysed by demethylmenaquinone methyltransferase / 2-methoxy-6-polyprenyl-1,4-benzoquinol methylase: CEW83_15130, CEW83_15755.
8. 5-Methoxy-2-methyl-3-(all-trans-polyprenyl)benzene-1,4-diol <=> 3-Demethylubiquinol. 5-Methoxy-2-methyl-3-(all-trans-polyprenyl)benzene-1,4-diol + Reduced acceptor + Oxygen <=> 3-Demethylubiquinol + Acceptor + H2O (R12067, EC 1.14.99.60). Catalysed by 3-demethoxyubiquinol 3-hydroxylase: CEW83_09985.
9. 3-Demethylubiquinol <=> Ubiquinol. S-Adenosyl-L-methionine + 3-Demethylubiquinol <=> S-Adenosyl-L-homocysteine + Ubiquinol (R12657, EC 2.1.1.64). Catalysed by 2-polyprenyl-6-hydroxyphenyl methylase / 3-demethylubiquinone-9 3-methyltransferase: CEW83_20820.

## Ubiquinone biosynthesis, O2-independent, prokaryotes, chorismate (+ polyprenyl-PP) => ubiquinol (module M00989, complete in this genome)
1. Chorismate <=> 4-Hydroxybenzoate. Reaction R01302 (CEW83_15875), as in step 1 of module M00117.
2. 4-Hydroxybenzoate + all-trans-Polyprenyl diphosphate <=> 4-Hydroxy-3-polyprenylbenzoate. Reaction R05000 (CEW83_12550), as in step 2 of module M00117.
3. 4-Hydroxy-3-polyprenylbenzoate <=> 2-Polyprenylphenol. Reaction R04985 (CEW83_12540, CEW83_17735), as in step 3 of module M00117.
4. 2-Polyprenylphenol <=> 2-Polyprenyl-6-hydroxyphenol. 2-Polyprenylphenol + Prephenate + Acceptor <=> 2-Polyprenyl-6-hydroxyphenol + Phenylpyruvate + CO2 + Reduced acceptor (R13439, EC 1.97.1.15). Catalysed by 2-(all-trans-polyprenyl)phenol 6-hydroxylase (prephenate) UbiU: CEW83_16800; 2-(all-trans-polyprenyl)phenol 6-hydroxylase (prephenate) UbiV: CEW83_16795.
5. 2-Polyprenyl-6-hydroxyphenol <=> 2-Polyprenyl-6-methoxyphenol. Reaction R08769 (CEW83_20820), as in step 5 of module M00117.
6. 2-Polyprenyl-6-methoxyphenol <=> 2-Methoxy-6-all-trans-polyprenyl-1,4-benzoquinol. 2-Polyprenyl-6-methoxyphenol + Prephenate + Acceptor <=> 2-Methoxy-6-all-trans-polyprenyl-1,4-benzoquinol + Phenylpyruvate + CO2 + Reduced acceptor (R13440, EC 1.97.1.15). Catalysed by 2-(all-trans-polyprenyl)phenol 6-hydroxylase (prephenate) UbiU: CEW83_16800; 2-(all-trans-polyprenyl)phenol 6-hydroxylase (prephenate) UbiV: CEW83_16795.
7. 2-Methoxy-6-all-trans-polyprenyl-1,4-benzoquinol <=> 5-Methoxy-2-methyl-3-(all-trans-polyprenyl)benzene-1,4-diol. Reaction R09737 (CEW83_15130, CEW83_15755), as in step 7 of module M00117.
8. 5-Methoxy-2-methyl-3-(all-trans-polyprenyl)benzene-1,4-diol <=> 3-Demethylubiquinol. 5-Methoxy-2-methyl-3-(all-trans-polyprenyl)benzene-1,4-diol + Prephenate + Acceptor <=> 3-Demethylubiquinol + Phenylpyruvate + CO2 + Reduced acceptor (R13441, EC 1.97.1.15). Catalysed by 2-(all-trans-polyprenyl)phenol 6-hydroxylase (prephenate) UbiU: CEW83_16800; 2-(all-trans-polyprenyl)phenol 6-hydroxylase (prephenate) UbiV: CEW83_16795.
9. 3-Demethylubiquinol <=> Ubiquinol. Reaction R12657 (CEW83_20820), as in step 9 of module M00117.

## Shikimate pathway, phosphoenolpyruvate + erythrose-4P => chorismate (module M00022, complete in this genome)
1. Phosphoenolpyruvate + D-Erythrose 4-phosphate <=> 2-Dehydro-3-deoxy-D-arabino-heptonate 7-phosphate. Phosphoenolpyruvate + D-Erythrose 4-phosphate + H2O <=> 2-Dehydro-3-deoxy-D-arabino-heptonate 7-phosphate + Orthophosphate (R01826, EC 2.5.1.54). Catalysed by 3-deoxy-7-phosphoheptulonate synthase: CEW83_04660, CEW83_10120.
2. 2-Dehydro-3-deoxy-D-arabino-heptonate 7-phosphate <=> 3-Dehydroquinate. 2-Dehydro-3-deoxy-D-arabino-heptonate 7-phosphate <=> 3-Dehydroquinate + Orthophosphate (R03083, EC 4.2.3.4). Catalysed by 3-dehydroquinate synthase: CEW83_12470.
3. 3-Dehydroquinate <=> 3-Dehydroshikimate. 3-Dehydroquinate <=> 3-Dehydroshikimate + H2O (R03084, EC 4.2.1.10). Catalysed by 3-dehydroquinate dehydratase II: aroQ (CEW83_18320).
4. 3-Dehydroshikimate <=> Shikimate. Shikimate + NADP+ <=> 3-Dehydroshikimate + NADPH + H+ (R02413, EC 1.1.1.25). Catalysed by shikimate dehydrogenase: CEW83_13240.
5. Shikimate <=> Shikimate 3-phosphate. ATP + Shikimate <=> ADP + Shikimate 3-phosphate (R02412, EC 2.7.1.71). Catalysed by shikimate kinase: CEW83_12475.
6. Shikimate 3-phosphate <=> 5-O-(1-Carboxyvinyl)-3-phosphoshikimate. Phosphoenolpyruvate + Shikimate 3-phosphate <=> Orthophosphate + 5-O-(1-Carboxyvinyl)-3-phosphoshikimate (R03460, EC 2.5.1.19). Catalysed by 3-phosphoshikimate 1-carboxyvinyltransferase: CEW83_00555.
7. 5-O-(1-Carboxyvinyl)-3-phosphoshikimate <=> Chorismate. 5-O-(1-Carboxyvinyl)-3-phosphoshikimate <=> Chorismate + Orthophosphate (R01714, EC 4.2.3.5). Catalysed by chorismate synthase: CEW83_00385.

## Tryptophan biosynthesis, chorismate => tryptophan (module M00023, complete in this genome)
1. Chorismate <=> Anthranilate. Chorismate + Ammonia <=> Anthranilate + Pyruvate + H2O (R00985, EC 4.1.3.27). Catalysed by anthranilate synthase component I: CEW83_10705; anthranilate synthase component II: CEW83_10700. Alternatively: Chorismate + L-Glutamine <=> Anthranilate + Pyruvate + L-Glutamate (R00986, EC 4.1.3.27). Catalysed by anthranilate synthase component I: CEW83_10705; anthranilate synthase component II: CEW83_10700.
2. Anthranilate <=> N-(5-Phospho-D-ribosyl)anthranilate. N-(5-Phospho-D-ribosyl)anthranilate + Diphosphate <=> Anthranilate + 5-Phospho-alpha-D-ribose 1-diphosphate (R01073, EC 2.4.2.18). Catalysed by anthranilate phosphoribosyltransferase: trpD (CEW83_10695).
3. N-(5-Phospho-D-ribosyl)anthranilate <=> 1-(2-Carboxyphenylamino)-1-deoxy-D-ribulose 5-phosphate (R03509, EC 5.3.1.24). Catalysed by phosphoribosylanthranilate isomerase: CEW83_00435.
4. 1-(2-Carboxyphenylamino)-1-deoxy-D-ribulose 5-phosphate <=> Indoleglycerol phosphate. 1-(2-Carboxyphenylamino)-1-deoxy-D-ribulose 5-phosphate <=> Indoleglycerol phosphate + CO2 + H2O (R03508, EC 4.1.1.48). Catalysed by indole-3-glycerol phosphate synthase: CEW83_10690.
5. Indoleglycerol phosphate <=> L-Tryptophan. L-Serine + Indoleglycerol phosphate <=> L-Tryptophan + D-Glyceraldehyde 3-phosphate + H2O (R02722, EC 4.2.1.20). Catalysed by tryptophan synthase alpha chain: CEW83_00445; tryptophan synthase beta chain: trpB (CEW83_00440).

## Glyoxylate cycle (module M00012, complete in this genome)
1. Acetyl-CoA + Oxaloacetate <=> Citrate. Citrate + CoA <=> Acetyl-CoA + H2O + Oxaloacetate (R00351, EC 2.3.3.1). Catalysed by citrate synthase: gltA (CEW83_01385).
2. Citrate <=> cis-Aconitate. Citrate <=> cis-Aconitate + H2O (R01325, EC 4.2.1.3). Catalysed by aconitate hydratase 2 / 2-methylisocitrate dehydratase: acnB (CEW83_07885); aconitate hydratase A / 2-methylisocitrate dehydratase: acnA (CEW83_07890).
3. cis-Aconitate <=> Isocitrate. Isocitrate <=> cis-Aconitate + H2O (R01900, EC 4.2.1.3). Catalysed by aconitate hydratase 2 / 2-methylisocitrate dehydratase: acnB; aconitate hydratase A / 2-methylisocitrate dehydratase: acnA.
4. Isocitrate <=> Glyoxylate. Isocitrate <=> Succinate + Glyoxylate (R00479, EC 4.1.3.1). Catalysed by isocitrate/methylisocitrate lyase: CEW83_09905.
5. Acetyl-CoA + Glyoxylate <=> (S)-Malate. (S)-Malate + CoA <=> Acetyl-CoA + H2O + Glyoxylate (R00472, EC 2.3.3.9). Catalysed by malate synthase: CEW83_00235, CEW83_01905.
6. (S)-Malate <=> Oxaloacetate. (S)-Malate + NAD+ <=> Oxaloacetate + NADH + H+ (R00342, EC 1.1.1.37). Catalysed by malate dehydrogenase: CEW83_01350.

## Threonine biosynthesis, aspartate => homoserine => threonine (module M00018, complete in this genome)
1. L-Aspartate <=> 4-Phospho-L-aspartate. ATP + L-Aspartate <=> ADP + 4-Phospho-L-aspartate (R00480, EC 2.7.2.4). Catalysed by aspartate kinase: CEW83_14270.
2. 4-Phospho-L-aspartate <=> L-Aspartate 4-semialdehyde. L-Aspartate 4-semialdehyde + Orthophosphate + NADP+ <=> 4-Phospho-L-aspartate + NADPH + H+ (R02291, EC 1.2.1.11). Catalysed by aspartate-semialdehyde dehydrogenase: asd (CEW83_00415).
3. L-Aspartate 4-semialdehyde <=> L-Homoserine. L-Homoserine + NAD+ <=> L-Aspartate 4-semialdehyde + NADH + H+ (R01773, EC 1.1.1.3). Catalysed by homoserine dehydrogenase: CEW83_05895. Alternatively: L-Homoserine + NADP+ <=> L-Aspartate 4-semialdehyde + NADPH + H+ (R01775, EC 1.1.1.3). Catalysed by homoserine dehydrogenase: CEW83_05895.
4. L-Homoserine <=> O-Phospho-L-homoserine. ATP + L-Homoserine <=> ADP + O-Phospho-L-homoserine (R01771, EC 2.7.1.39). Catalysed by phosphoserine / homoserine phosphotransferase: CEW83_17160; homoserine kinase type II: CEW83_19840.
5. O-Phospho-L-homoserine <=> L-Threonine. O-Phospho-L-homoserine + H2O <=> L-Threonine + Orthophosphate (R01466, EC 4.2.3.1). Catalysed by threonine synthase: CEW83_05825.

## Leucine biosynthesis, 2-oxoisovalerate => 2-oxoisocaproate (module M00432, complete in this genome)
1. 3-Methyl-2-oxobutanoic acid + Acetyl-CoA <=> alpha-Isopropylmalate. alpha-Isopropylmalate + CoA <=> Acetyl-CoA + 3-Methyl-2-oxobutanoic acid + H2O (R01213, EC 2.3.3.13). Catalysed by 2-isopropylmalate synthase: CEW83_09080, leuA (CEW83_14950).
2. alpha-Isopropylmalate <=> (2R,3S)-3-Isopropylmalate. alpha-Isopropylmalate <=> 2-Isopropylmaleate + H2O (R03968, EC 4.2.1.33). Catalysed by 3-isopropylmalate/(R)-2-methylmalate dehydratase large subunit: leuC (CEW83_00400), leuC (CEW83_02920); 3-isopropylmalate/(R)-2-methylmalate dehydratase small subunit: leuD (CEW83_00405), leuD (CEW83_02925). Then: (2R,3S)-3-Isopropylmalate <=> 2-Isopropylmaleate + H2O (R04001, EC 4.2.1.33). Catalysed by 3-isopropylmalate/(R)-2-methylmalate dehydratase large subunit: leuC; 3-isopropylmalate/(R)-2-methylmalate dehydratase small subunit: leuD.
3. (2R,3S)-3-Isopropylmalate => 4-Methyl-2-oxopentanoate. (2R,3S)-3-Isopropylmalate + NAD+ <=> (2S)-2-Isopropyl-3-oxosuccinate + NADH + H+ (R04426, EC 1.1.1.85). Catalysed by 3-isopropylmalate dehydrogenase: leuB (CEW83_00410). Then: 4-Methyl-2-oxopentanoate + CO2 <=> (2S)-2-Isopropyl-3-oxosuccinate (R01652). Non-enzymatic.

## dTDP-L-Rha biosynthesis, Glc-1P => dTDP-L-Rha (module M00793, complete in this genome)
1. D-Glucose 1-phosphate <=> dTDP-glucose. dTTP + D-Glucose 1-phosphate <=> Diphosphate + dTDP-glucose (R02328, EC 2.7.7.24). Catalysed by glucose-1-phosphate thymidylyltransferase: rfbA (CEW83_08515).
2. dTDP-glucose <=> dTDP-4-oxo-6-deoxy-D-glucose. dTDP-glucose <=> dTDP-4-oxo-6-deoxy-D-glucose + H2O (R06513, EC 4.2.1.46). Catalysed by dTDP-glucose 4,6-dehydratase: rfbB (CEW83_08525).
3. dTDP-4-oxo-6-deoxy-D-glucose <=> dTDP-4-dehydro-beta-L-rhamnose (R06514, EC 5.1.3.13). Catalysed by dTDP-4-dehydrorhamnose 3,5-epimerase: rfbC (CEW83_08510).
4. dTDP-4-dehydro-beta-L-rhamnose <=> dTDP-L-rhamnose. dTDP-L-rhamnose + NADP+ <=> dTDP-4-dehydro-beta-L-rhamnose + NADPH + H+ (R02777, EC 1.1.1.133). Catalysed by dTDP-4-dehydrorhamnose reductase: CEW83_08520.

## Phenylalanine biosynthesis, chorismate => phenylpyruvate => phenylalanine (module M00024, complete in this genome)
1. Chorismate <=> Prephenate (R01715, EC 5.4.99.5). Catalysed by chorismate mutase / prephenate dehydratase: pheA (CEW83_00540).
2. Prephenate <=> Phenylpyruvate. Prephenate <=> Phenylpyruvate + H2O + CO2 (R01373, EC 4.2.1.51). Catalysed by chorismate mutase / prephenate dehydratase: pheA.
3. Phenylpyruvate <=> L-Phenylalanine. L-Phenylalanine + 2-Oxoglutarate <=> Phenylpyruvate + L-Glutamate (R00694, EC 2.6.1.57, 2.6.1.9). Catalysed by histidinol-phosphate aminotransferase: CEW83_00545, CEW83_10820; aromatic-amino-acid transaminase: CEW83_04055, CEW83_05630.

## Cysteine biosynthesis, serine => cysteine (module M00021, complete in this genome)
1. L-Serine <=> O-Acetyl-L-serine. L-Serine + Acetyl-CoA <=> O-Acetyl-L-serine + CoA (R00586, EC 2.3.1.30). Catalysed by serine O-acetyltransferase: cysE (CEW83_04910), cysE (CEW83_19550), CEW83_19915.
2. O-Acetyl-L-serine + Hydrogen sulfide <=> L-Cysteine. O-Acetyl-L-serine + Hydrogen sulfide <=> L-Cysteine + Acetate (R00897, EC 2.5.1.47). Catalysed by cysteine synthase: cysK (CEW83_01675).

## Riboflavin biosynthesis, plants and bacteria, GTP => riboflavin/FMN/FAD (module M00125, partly present)
1. GTP <=> 2,5-Diamino-6-(5-phospho-D-ribosylamino)pyrimidin-4(3H)-one. GTP + 4 H2O <=> Formate + 2,5-Diamino-6-(5-phospho-D-ribosylamino)pyrimidin-4(3H)-one + 2 Orthophosphate (R00425, EC 3.5.4.25). Catalysed by GTP cyclohydrolase II: ribA (CEW83_07375); 3,4-dihydroxy 2-butanone 4-phosphate synthase / GTP cyclohydrolase II: ribB (CEW83_16150).
2. 2,5-Diamino-6-(5-phospho-D-ribosylamino)pyrimidin-4(3H)-one <=> 5-Amino-6-(5'-phosphoribosylamino)uracil. 2,5-Diamino-6-(5-phospho-D-ribosylamino)pyrimidin-4(3H)-one + H2O <=> 5-Amino-6-(5'-phosphoribosylamino)uracil + Ammonia (R03459, EC 3.5.4.26). Catalysed by diaminohydroxyphosphoribosylaminopyrimidine deaminase / 5-amino-6-(5-phosphoribosylamino)uracil reductase: CEW83_07520, ribD (CEW83_20775).
3. 5-Amino-6-(5'-phosphoribosylamino)uracil <=> 5-Amino-6-(5'-phospho-D-ribitylamino)uracil. 5-Amino-6-(5'-phospho-D-ribitylamino)uracil + NADP+ <=> 5-Amino-6-(5'-phosphoribosylamino)uracil + NADPH + H+ (R03458, EC 1.1.1.193). Catalysed by diaminohydroxyphosphoribosylaminopyrimidine deaminase / 5-amino-6-(5-phosphoribosylamino)uracil reductase: CEW83_07520, ribD.
4. 5-Amino-6-(5'-phospho-D-ribitylamino)uracil <=> 5-Amino-6-(1-D-ribitylamino)uracil. Reaction R07280. No gene is listed for this step.
5. New starting compound: D-Ribulose 5-phosphate <=> L-3,4-Dihydroxybutan-2-one 4-phosphate. D-Ribulose 5-phosphate <=> L-3,4-Dihydroxybutan-2-one 4-phosphate + Formate (R07281, EC 4.1.99.12). Catalysed by 3,4-dihydroxy 2-butanone 4-phosphate synthase / GTP cyclohydrolase II: ribB.
6. 5-Amino-6-(1-D-ribitylamino)uracil + L-3,4-Dihydroxybutan-2-one 4-phosphate <=> 6,7-Dimethyl-8-(D-ribityl)lumazine. 5-Amino-6-(1-D-ribitylamino)uracil + L-3,4-Dihydroxybutan-2-one 4-phosphate <=> 6,7-Dimethyl-8-(D-ribityl)lumazine + 2 H2O + Orthophosphate (R04457, EC 2.5.1.78). Catalysed by 6,7-dimethyl-8-ribityllumazine synthase: CEW83_16145.
7. 6,7-Dimethyl-8-(D-ribityl)lumazine <=> Riboflavin. 2 6,7-Dimethyl-8-(D-ribityl)lumazine <=> Riboflavin + 5-Amino-6-(1-D-ribitylamino)uracil (R00066, EC 2.5.1.9). Catalysed by riboflavin synthase: CEW83_16155.
8. Riboflavin <=> FMN. ATP + Riboflavin <=> ADP + FMN (R00549, EC 2.7.1.26). Catalysed by riboflavin kinase / FMN adenylyltransferase: ribF (CEW83_07805).
9. FMN <=> FAD. ATP + FMN <=> Diphosphate + FAD (R00161, EC 2.7.7.2). Catalysed by riboflavin kinase / FMN adenylyltransferase: ribF.

## C5 isoprenoid biosynthesis, non-mevalonate pathway (module M00096, partly present)
1. D-Glyceraldehyde 3-phosphate + Pyruvate <=> 1-Deoxy-D-xylulose 5-phosphate. Pyruvate + D-Glyceraldehyde 3-phosphate <=> 1-Deoxy-D-xylulose 5-phosphate + CO2 (R05636, EC 2.2.1.7). Catalysed by 1-deoxy-D-xylulose-5-phosphate synthase: CEW83_07845.
2. 1-Deoxy-D-xylulose 5-phosphate <=> 2-C-Methyl-D-erythritol 4-phosphate. 2-C-Methyl-D-erythritol 4-phosphate + NADP+ <=> 1-Deoxy-D-xylulose 5-phosphate + NADPH + H+ (R05688, EC 1.1.1.267). Catalysed by 1-deoxy-D-xylulose-5-phosphate reductoisomerase: CEW83_04755.
3. 2-C-Methyl-D-erythritol 4-phosphate <=> 4-(Cytidine 5'-diphospho)-2-C-methyl-D-erythritol. 2-C-Methyl-D-erythritol 4-phosphate + CTP <=> 4-(Cytidine 5'-diphospho)-2-C-methyl-D-erythritol + Diphosphate (R05633, EC 2.7.7.60). Catalysed by 2-C-methyl-D-erythritol 4-phosphate cytidylyltransferase: CEW83_04590.
4. 4-(Cytidine 5'-diphospho)-2-C-methyl-D-erythritol <=> 2-Phospho-4-(cytidine 5'-diphospho)-2-C-methyl-D-erythritol. 4-(Cytidine 5'-diphospho)-2-C-methyl-D-erythritol + ATP <=> 2-Phospho-4-(cytidine 5'-diphospho)-2-C-methyl-D-erythritol + ADP (R05634, EC 2.7.1.148). Catalysed by 4-diphosphocytidyl-2-C-methyl-D-erythritol kinase: CEW83_11165.
5. 2-Phospho-4-(cytidine 5'-diphospho)-2-C-methyl-D-erythritol <=> 2-C-Methyl-D-erythritol 2,4-cyclodiphosphate. 2-Phospho-4-(cytidine 5'-diphospho)-2-C-methyl-D-erythritol <=> 2-C-Methyl-D-erythritol 2,4-cyclodiphosphate + CMP (R05637, EC 4.6.1.12). Catalysed by 2-C-methyl-D-erythritol 2,4-cyclodiphosphate synthase: CEW83_04585.
